Reactions with no subsystem in Acinetobacter baumannii (strain AYE) (part 5 of 5)
Subsystem of Path2Models BMID000000141405, a genome-scale metabolic model of Acinetobacter baumannii (strain AYE). It holds 703 reactions and 560 genes.

560. MNXR19333_i, EC 1.13.12.16
   nitroethane + dioxygen <=> nitrite + acetaldehyde + MNXM9214_i  (intracellular)
   Genes: MetaCyc_GJXF_2228_MONOMER

561. MNXR63548_i, EC 1.14.14.9
   H(+) + H2O + (3,4-dihydroxyphenyl)acetate + FAD <=> H(+) + FADH2 + dioxygen + 4-hydroxyphenylacetate  (intracellular)
   Genes: MetaCyc_GJXF_1660_MONOMER

562. L-phenylalanine,tetrahydrobiopterin:oxygen oxidoreductase(4-hydroxylating), EC 1.14.16.1
   5,6,7,8-tetrahydrobiopterin + dioxygen + L-phenylalanine <=> 4a-hydroxytetrahydrobiopterin + L-tyrosine zwitterion  (intracellular)
   KEGG R07211

563. R07465
   2-iminoacetate + C15815 + L-tyrosine zwitterion <=> 4-methyl-5-(2-phosphonatooxyethyl)thiazole(2-)  (intracellular)
   Genes: ABAYE1214
   KEGG R07465

564. R07464
   4-methyl-5-(2-phosphonatooxyethyl)thiazole(2-) <=> C15815 + 1-deoxy-D-xylulose 5-phosphate(2-) + L-tyrosine zwitterion  (intracellular)
   Genes: ABAYE1214
   KEGG R07464

565. MNXR24802_i, EC 2.8.1.10
   2-iminoacetate + 1-deoxy-D-xylulose 5-phosphate(2-) + a thiocarboxy-adenylated-[ThiS-Protein] <=> a ThiS sulfur-carrier protein + 2 H2O + (R,Z)- 2-(2-carboxy-4-methylthiazol-5(2H)-ylidene)ethyl phosphate  (intracellular)
   Genes: MetaCyc_GJXF_1190_MONOMER

566. MNXR37809_i, EC 1.13.11.11, 1.13.11.52
   2 H(+) + dioxygen + L-tryptophan zwitterion <=> N-formylkynurenine  (intracellular)

567. MNXR55407_i, EC 1.14.14.5
   H(+) + butanal + H2O + flavin mononucleotide + HSO(3)(-) <=> FMNH2 + dioxygen + butane-1-sulfonate  (intracellular)
   Genes: MetaCyc_GJXF_3703_MONOMER

568. MNXR62101_i, EC 1.16.8.1
   3 H(+) + flavin mononucleotide + 2 cob(I)yrinate a,c-diamide <=> FMNH2 + 2 cob(II)yrinic acid a,c diamide(4-)  (intracellular)

569. MNXR11020_i, EC 1.1.3.6
   cholesterol + dioxygen <=> hydrogen peroxide + cholest-5-en-3-one  (intracellular)
   Genes: MetaCyc_GJXF_2519_MONOMER

570. MNXR22310_i, EC 5.3.3.1
   cholest-4-en-3-one <=> cholest-5-en-3-one  (intracellular)
   Genes: MetaCyc_GJXF_2519_MONOMER

571. Gallate:oxygen 3,4-oxidoreductase (decyclizing), EC 1.13.11.-, 1.13.11.3
   H(+) + 2-oxo-2H-pyran-4,6-dicarboxylate + H2O <=> dioxygen + gallate  (intracellular)
   Genes: MetaCyc_GJXF_1633_MONOMER or MetaCyc_GJXF_1634_MONOMER
   KEGG R03549

572. MNXR62026_i, EC 2.1.2.9
   (6S)-5,6,7,8-tetrahydrofolate + N-formylmethionyl-tRNA(fMet) <=> 10-formyltetrahydrofolate(2-) + L-methionyl-tRNA(fMet)  (intracellular)
   Genes: MetaCyc_GJXF_25_MONOMER

573. MNXR36124_i, EC 3.4.11.2
   S-alkyl-L-cysteine + glycine <=> a [Cys-Gly]-S-conjugate + H2O  (intracellular)
   Genes: MetaCyc_GJXF_1100_MONOMER or MetaCyc_GJXF_1434_MONOMER

574. MNXR20332_i, EC 5.3.3.8
   a cis-3-enoyl-CoA <=> a trans-2-enoyl-CoA  (intracellular)
   Genes: MetaCyc_GJXF_3349_MONOMER

575. MNXR61487_i, EC 2.1.1.63
   a DNA containing 6-O-methylguanine + peptidyl-cysteine <=> DNA (without 6-O-methylguanine) + a protein-S-methyl-L-cysteine  (intracellular)
   Genes: MetaCyc_GJXF_2997_MONOMER or MetaCyc_GJXF_3342_MONOMER

576. MNXR55516_i, EC 1.1.5.3, 1.1.99.5
   Ubiquinone-8 + sn-glycerol 3-phosphate(2-) <=> ubiquinol-8 + glycerone phosphate  (intracellular)
   Genes: MetaCyc_GJXF_818_MONOMER

577. MNXR62712_i, EC 2.6.1.-
   H(+) + 2-oxoglutarate + an aminated amine donor <=> L-glutamate + a deaminated amine donor  (intracellular)

578. MNXR63637_i, EC 2.6.1.-
   H(+) + an aminated amine donor + vanillin <=> vanillylamine + a deaminated amine donor  (intracellular)
   Genes: MetaCyc_GJXF_111_MONOMER

579. MNXR56782_i, EC 1.11.1.11
   2 H2O + 2 Ascorbate radical <=> 2 H(+) + 2 ascorbate + hydrogen peroxide  (intracellular)

580. MNXR57496_i, EC 1.11.1.11
   H(+) + ascorbate + L-dehydroascorbate <=> 2 Ascorbate radical  (intracellular)

581. MNXR22154_i, EC 1.11.1.11
   H(+) + 2 ascorbate + hydrogen peroxide <=> ascorbate + 2 H2O + L-dehydroascorbate  (intracellular)

582. MNXR22392_i
   H(+) + H2O + L-dehydroascorbate <=> dehydroascorbate (bicyclic form)  (intracellular)

583. MNXR22391_i
   H(+) + 2,3-diketogulonate <=> dehydroascorbate (bicyclic form)  (intracellular)

584. MNXR22393_i
   3 H(+) + L-threonate + oxalate(2-) <=> hydrogen peroxide + dehydroascorbate (bicyclic form)  (intracellular)

585. MNXR22397_i
   3 H(+) + cyclic-2,3-O-oxalyl-L-threonate <=> dehydroascorbate (bicyclic form)  (intracellular)

586. MNXR22144_i, EC 3.1.1.32
   H2O + 1-palmitoyl-2-linoleoyl-phosphatidylcholine <=> H(+) + palmitate + 2-18:2(9Z,12Z)-lysophosphatidylcholine  (intracellular)
   Genes: MetaCyc_GJXF_1599_MONOMER

587. MNXR22800_i
   2 a biotinylated [BCCP monomer] <=> a biotinylated [BCCP dimer]  (intracellular)

588. MNXR21031_i
   (5-hydroxyindol-3-yl)acetaldehyde + L-cysteine zwitterion <=> 5-hydroxyindole thiazolidine carboxylate + H2O  (intracellular)

589. MNXR23192_i
   H(+) + HSO(3)(-) <=> HSO(3)(-)  (intracellular)

590. MNXR61999_i, EC 1.1.2.3
   (S)-lactate + 2 ferricytochrome c <=> 2 a reduced c-type cytochrome + pyruvate  (intracellular)
   Genes: MetaCyc_GJXF_3661_MONOMER

591. citrate hydroxymutase, EC 4.2.1.3
   isocitrate(3-) <=> citrate  (intracellular)
   Genes: ABAYE1432 or ABAYE3228 or ABAYE3791
   KEGG R01324

592. 3-isopropylmalate dehydratase, EC 4.2.1.33
   (2S)-2-isopropylmalate(2-) <=> (2R,3S)-3-isopropylmalate(2-)  (intracellular)
   Genes: ABAYE3360 or ABAYE3359 or MetaCyc_GJXF_3240_MONOMER or MetaCyc_GJXF_3241_MONOMER
   KEGG R10170

593. MNXR10776_i, EC 3.1.1.13, 3.1.1.2, 3.1.1.3
   H(+) + butyrate + 1,2-dibutyrin <=> tributyrin + H2O  (intracellular)

594. MNXR62919_i, EC 3.1.3.27
   H2O + phosphatidylglycerophosphate (1-octadecenoyl(9Z), 2-palmitoyl) <=> phosphate + 1-18:1-2-16:0-phosphatidylglycerol  (intracellular)
   Genes: MetaCyc_GJXF_92_MONOMER or MetaCyc_GJXF_754_MONOMER or MetaCyc_GJXF_3155_MONOMER

595. MNXR37344_i, EC 3.1.3.25
   H2O + myo-inositol monophosphate <=> myo-inositol + phosphate  (intracellular)
   Genes: MetaCyc_GJXF_379_MONOMER

596. MNXR63326_i
   H2O + 1D-myo-inositol (2) monophosphate <=> myo-inositol + phosphate  (intracellular)

597. MNXR58022_i, EC 3.1.3.25
   H2O + 1D-myo-inositol 6-phosphate(2-) <=> myo-inositol + phosphate  (intracellular)
   Genes: MetaCyc_GJXF_379_MONOMER

598. MNXR62244_i, EC 3.1.3.25
   myo-inositol + phosphate <=> 1D-myo-inositol (5)-monophosphate + H2O  (intracellular)
   Genes: MetaCyc_GJXF_379_MONOMER

599. MNXR22022_i, EC 3.1.1.1
   H2O + benzyl-6-hydroxy-2-cyclohexene-on-oyl <=> H(+) + benzyl alcohol + 6-hydroxy-2-cyclohexen-one-carboxylate  (intracellular)
   Genes: MetaCyc_GJXF_2901_MONOMER or MetaCyc_GJXF_3723_MONOMER or MetaCyc_GJXF_3782_MONOMER

600. MNXR22021_i, EC 3.1.1.1
   H2O + salicyl-6-hydroxy-2-cyclohexene-on-oyl <=> H(+) + salicyl alcohol + 6-hydroxy-2-cyclohexen-one-carboxylate  (intracellular)
   Genes: MetaCyc_GJXF_2901_MONOMER or MetaCyc_GJXF_3723_MONOMER or MetaCyc_GJXF_3782_MONOMER

601. MNXR62606_i, EC 3.1.1.29
   H2O + Asn-tRNA(Asn) <=> 2 H(+) + L-asparagine zwitterion + tRNA(Asn)  (intracellular)
   Genes: MetaCyc_GJXF_2878_MONOMER

602. MNXR37391_i, EC 2.7.8.13
   ditrans,octacis-undecaprenyl phosphate + UDP-N-acetylmuramoyl-L-alanyl-γ-D-glutamyl-L-lysyl-D-alanine <=> N-acetylmuramoyl-L-alanyl-γ-D-glutamyl-L-lysyl- D-alanyl-diphosphoundecaprenol + UMP(2-)  (intracellular)
   Genes: MetaCyc_GJXF_287_MONOMER

603. MNXR36198_i, EC 2.7.8.13
   UDP-N-acetylmuramoyl-L-alanyl-gamma-D-glutamyl-L-lysyl-D-alanyl-D-alanine(3-) + ditrans,octacis-undecaprenyl phosphate <=> undecaprenyldiphosphonato-N-acetylmuramoyl-L-alanyl-D-gamma-glutamyl-L-lysyl-D-alanyl-D-alanine + UMP(2-)  (intracellular)
   Genes: MetaCyc_GJXF_287_MONOMER

604. MNXR62269_i, EC 2.7.8.-
   UDP-N-acetylmuramoyl-L-alanyl-D-glutamyl-6-carboxy-L-lysyl-D-alanyl-D-alanine + trans,octacis-decaprenyl phosphate <=> N-acetylmuramoyl-pentapeptide-diphospho-decaprenol + UMP(2-)  (intracellular)
   Genes: MetaCyc_GJXF_287_MONOMER

605. MNXR62270_i, EC 2.4.1.227
   H(+) + N-acetylglucosamine--N-acetylmuramyl-(pentapeptide) pyrophosphoryl-decaprenol + UDP <=> N-acetylmuramoyl-pentapeptide-diphospho-decaprenol + UDP-N-acetyl-alpha-D-glucosamine(2-)  (intracellular)
   Genes: MetaCyc_GJXF_147_MONOMER

606. MNXR5195_i, EC 5.1.3.7
   UDP-N-acetyl-alpha-D-glucosamine(2-) <=> UDP-N-acetyl-D-galactosamine  (intracellular)
   Genes: MetaCyc_GJXF_3677_MONOMER

607. MNXR61653_i, EC 3.1.26.11
   H2O + a tRNA precursor <=> mature tRNA + a single-stranded oligoribonucleotide  (intracellular)
   Genes: MetaCyc_GJXF_1187_MONOMER

608. MNXR24195_i, EC 1.-.-.-
   2 H(+) + N-ethylmaleimide <=> N-ethylsuccinimide  (intracellular)
   Genes: MetaCyc_GJXF_3777_MONOMER

609. (2S)-2-Methylacyl-CoA 2-epimerase, EC 5.1.99.4
   (2R)-2-methylacyl-CoA <=> (2S)-2-methylacyl-CoA  (intracellular)
   Genes: MetaCyc_GJXF_2231_MONOMER or MetaCyc_GJXF_2985_MONOMER
   KEGG R04729

610. MNXR8754_i, EC 5.1.3.3, 5.1.3.-
   beta-D-galactose <=> alpha-D-galactose  (intracellular)
   Genes: MetaCyc_GJXF_2725_MONOMER

611. MNXR20373_i, EC 2.7.1.6
   H(+) + alpha-D-galactose 1-phosphate(2-) + ADP <=> ATP + alpha-D-galactose  (intracellular)

612. MNXR24324_i, EC 3.1.13.1
   AMP + RNase II substrate with no poly-A tail <=> RNase II poly-A substrate mRNA  (intracellular)
   Genes: MetaCyc_GJXF_453_MONOMER or MetaCyc_GJXF_2546_MONOMER

613. MNXR2316_i, EC 6.3.3.2
   (6R)-5,10-methenyltetrahydrofolate + ADP + phosphate <=> (6S)-5-formyltetrahydrofolate(2-) + ATP  (intracellular)

614. MNXR22398_i
   2,3-diketogulonate <=> 2-carboxy-L-xylonolactone  (intracellular)

615. MNXR22399_i
   H2O + 2-carboxy-L-xylonolactone <=> H(+) + 2-carboxy-L-threo-pentonate  (intracellular)

616. MNXR22400_i
   cyclic- 3,4-O-oxalyl-L-threonate <=> cyclic-2,3-O-oxalyl-L-threonate  (intracellular)

617. MNXR11325_i, EC 2.7.8.26
   H(+) + GMP(3-) + adenosylcobalamin 5'-phosphate <=> adenosylcobinamide-GDP + alpha-ribazole 5'-phosphate(2-)  (intracellular)
   Genes: MetaCyc_GJXF_1929_MONOMER

618. MNXR49336_i, EC 5.2.1.8
   peptidylproline (ω = 180) <=> peptidylproline (ω = 0)  (intracellular)
   Genes: MetaCyc_GJXF_971_MONOMER or MetaCyc_GJXF_653_MONOMER or MetaCyc_GJXF_1419_MONOMER or MetaCyc_GJXF_1954_MONOMER or MetaCyc_GJXF_2023_MONOMER or MetaCyc_GJXF_2752_MONOMER or MetaCyc_GJXF_3682_MONOMER or MetaCyc_GJXF_3683_MONOMER or MetaCyc_GJXF_3714_MONOMER or MetaCyc_GJXF_3722_MONOMER

619. MNXR55552_i, EC 2.7.6.5
   H(+) + guanosine 3',5'-bis(diphosphate) + AMP <=> ATP + GDP(2-)  (intracellular)
   Genes: MetaCyc_GJXF_3075_MONOMER

620. MNXR63988_i, EC 1.17.4.-
   H2O + dGDP + an oxidized NrdH glutaredoxin-like protein <=> GDP(2-) + a reduced NrdH glutaredoxin-like protein  (intracellular)
   Genes: MetaCyc_GJXF_2960_MONOMER

621. MNXR63987_i, EC 1.17.4.-
   H2O + dADP + an oxidized NrdH glutaredoxin-like protein <=> ADP + a reduced NrdH glutaredoxin-like protein  (intracellular)
   Genes: MetaCyc_GJXF_2960_MONOMER

622. MNXR62119_i, EC 1.17.4.-
   CDP + an oxidized NrdH glutaredoxin-like protein <=> H2O + dCDP + a reduced NrdH glutaredoxin-like protein  (intracellular)
   Genes: MetaCyc_GJXF_2960_MONOMER

623. MNXR63986_i, EC 1.17.4.-
   UDP + a reduced NrdH glutaredoxin-like protein <=> H2O + dUDP + an oxidized NrdH glutaredoxin-like protein  (intracellular)
   Genes: MetaCyc_GJXF_2960_MONOMER

624. MNXR63874_i, EC 3.1.11.-
   double-stranded DNA <=> a 5'-phosphomononucleotide + single-stranded DNA  (intracellular)
   Genes: MetaCyc_GJXF_540_MONOMER or MetaCyc_GJXF_1149_MONOMER

625. MNXR63873_i, EC 2.7.7.-
   single-stranded DNA <=> a short RNA Segment  (intracellular)
   Genes: MetaCyc_GJXF_2868_MONOMER

626. MNXR63871_i
   ADP + single-stranded DNA + phosphate <=> a supercoiled duplex DNA + ATP  (intracellular)
   Genes: MetaCyc_GJXF_390_MONOMER or MetaCyc_GJXF_1429_MONOMER or MetaCyc_GJXF_1751_MONOMER or MetaCyc_GJXF_2273_MONOMER or MetaCyc_GJXF_2641_MONOMER or MetaCyc_GJXF_2821_MONOMER or MetaCyc_GJXF_3215_MONOMER or MetaCyc_GJXF_3498_MONOMER

627. MNXR61974_i, EC 2.5.1.18
   H(+) + 2,4-dinitrophenyl-S-glutathione + Cl(-) <=> 1-chloro-2,4-dinitrobenzene + glutathione  (intracellular)
   Genes: MetaCyc_GJXF_2090_MONOMER or MetaCyc_GJXF_20_MONOMER or MetaCyc_GJXF_1439_MONOMER or MetaCyc_GJXF_2474_MONOMER or MetaCyc_GJXF_2477_MONOMER or MetaCyc_GJXF_3061_MONOMER or MetaCyc_GJXF_3251_MONOMER or MetaCyc_GJXF_3598_MONOMER or MetaCyc_GJXF_3773_MONOMER

628. MNXR20437_i, EC 2.5.1.18
   glutathione + RX <=> HX + a glutathione-toxin conjugate  (intracellular)
   Genes: MetaCyc_GJXF_2090_MONOMER or MetaCyc_GJXF_20_MONOMER or MetaCyc_GJXF_1439_MONOMER or MetaCyc_GJXF_2474_MONOMER or MetaCyc_GJXF_2477_MONOMER or MetaCyc_GJXF_3061_MONOMER or MetaCyc_GJXF_3251_MONOMER or MetaCyc_GJXF_3598_MONOMER or MetaCyc_GJXF_3773_MONOMER

629. S-(2-Hydroxyacyl)glutathione hydrolase, EC 3.1.2.6
   H2O + S-(2-hydroxyacyl)glutathione <=> glutathione + 2-hydroxy carboxylate  (intracellular)
   Genes: MetaCyc_GJXF_1335_MONOMER
   KEGG R04090

630. MNXR23659_i, EC 2.3.2.2
   hypoglycin A + glutathione <=> hypoglycin B + L-cysteinylglycine  (intracellular)
   Genes: MetaCyc_GJXF_2796_MONOMER

631. MNXR62226_i, EC 4.1.2.25
   glycolaldehyde + 2-amino-6-(hydroxymethyl)-7,8-dihydropteridin-4-ol <=> 7,8-dihydromonapterin  (intracellular)
   Genes: MetaCyc_GJXF_1385_MONOMER

632. D-arabinose-5-phosphate aldose-ketose-isomerase, EC 5.3.1.13
   D-arabinose 5-phosphate <=> D-ribulose 5-phosphate(2-)  (intracellular)
   Genes: MetaCyc_GJXF_2398_MONOMER
   KEGG R01530

633. MNXR61895_i, EC 4.2.1.-
   H2O + crotonobetainyl-CoA <=> L-carnitinyl-CoA  (intracellular)
   Genes: MetaCyc_GJXF_3628_MONOMER

634. MNXR19561_i, EC 2.7.10.1, 2.7.10.2
   H(+) + ADP + a protein-L-tyrosine phosphate <=> ATP + a [protein]-L-tyrosine  (intracellular)
   Genes: MetaCyc_GJXF_3681_MONOMER

635. MNXR20666_i, EC 3.1.3.48
   H2O + a protein-L-tyrosine phosphate <=> a [protein]-L-tyrosine + phosphate  (intracellular)
   Genes: MetaCyc_GJXF_1484_MONOMER or MetaCyc_GJXF_3680_MONOMER

636. MNXR63859_i, EC 3.1.11.5
   double-stranded DNA <=> a 5'-phosphooligonucleotide  (intracellular)
   Genes: MetaCyc_GJXF_3298_MONOMER or MetaCyc_GJXF_3299_MONOMER or MetaCyc_GJXF_3300_MONOMER

637. MNXR21182_i
   4 H2O + 2 a peptidoglycan dimer (mycobacteria) <=> H(+) + a peptidoglycan with D,D cross-links (mycobacteria) + 4 D-alanine zwitterion + ω, mono-trans,octa-cis-decaprenyl diphosphate  (intracellular)
   Genes: MetaCyc_GJXF_1176_MONOMER

638. MNXR21181_i
   4 H2O + 2 a peptidoglycan dimer (mycobacteria) <=> H(+) + a peptidoglycan with L,D cross-links (mycobacteria) + 4 D-alanine zwitterion + ω, mono-trans,octa-cis-decaprenyl diphosphate  (intracellular)

639. MNXR21372_i, EC 2.4.1.-
   H(+) + ω, mono-trans,octa-cis-decaprenyl diphosphate + a peptidoglycan dimer (mycobacteria) <=> 2 N-acetylglucosamine--N-acetylmuramyl-(pentapeptide) pyrophosphoryl-decaprenol  (intracellular)
   Genes: MetaCyc_GJXF_284_MONOMER or MetaCyc_GJXF_1176_MONOMER

640. UDP-N-acetylmuramoyl-L-alanyl-D-glutamyl-6-carboxy-L-lysyl-D-alanyl-D-alanine carboxypeptidase, EC 3.4.17.8
   D-alanine zwitterion + UDP-N-acetylmuramoyl-L-alanyl-D-glutamyl-meso-2,6-diaminoheptanedioate-D-alanine(4-) <=> UDP-N-acetylmuramoyl-L-alanyl-D-glutamyl-6-carboxy-L-lysyl-D-alanyl-D-alanine + H2O  (intracellular)
   Genes: MetaCyc_GJXF_793_MONOMER
   KEGG R08850

641. MNXR35070_i, EC 3.4.17.14
   D-alanine zwitterion + UDP-N-acetylmuramoyl-L-alanyl-γ-D-glutamyl-L-lysyl-D-alanine <=> UDP-N-acetylmuramoyl-L-alanyl-gamma-D-glutamyl-L-lysyl-D-alanyl-D-alanine(3-) + H2O  (intracellular)
   Genes: MetaCyc_GJXF_793_MONOMER

642. MNXR26369_i, EC 6.3.2.10
   H(+) + UDP-N-acetylmuramoyl-L-alanyl-gamma-D-glutamyl-L-lysyl-D-alanyl-D-alanine(3-) + ADP + phosphate <=> ATP + D-alanyl-D-alanine + UDP-N-acetylmuramoyl-L-alanyl-D-gamma-glutamyl-L-lysine(3-)  (intracellular)
   Genes: MetaCyc_GJXF_286_MONOMER

643. MNXR19851_i, EC 3.4.16.4
   D-alanine zwitterion + a N-acetylglucosamine--N-acetylmuramyl-(tetrapeptide) pyrophosphoryl-undecaprenol <=> a lipid II + H2O  (intracellular)
   Genes: MetaCyc_GJXF_793_MONOMER or MetaCyc_GJXF_973_MONOMER or MetaCyc_GJXF_1027_MONOMER or MetaCyc_GJXF_3416_MONOMER

644. MNXR62358_i, EC 3.4.16.4
   H(+) + a peptidoglycan with D,D cross-link (E. faecium) + 4 D-alanine zwitterion + Undecaprenyl diphosphate <=> 2 a peptidoglycan dimer (E. faeciums) + 3 H2O  (intracellular)
   Genes: MetaCyc_GJXF_973_MONOMER or MetaCyc_GJXF_1027_MONOMER or MetaCyc_GJXF_3416_MONOMER

645. MNXR62357_i, EC 2.4.1.129
   H(+) + a peptidoglycan dimer (E. faeciums) + Undecaprenyl diphosphate <=> 2 N-acetylmuramoyl-L-alanyl-D-isoglutaminyl-N-(β-D-asparaginyl)-L-lysyl-D-alanyl-D-alanine-diphosphoundecaprenyl-N-acetylglucosamine  (intracellular)
   Genes: MetaCyc_GJXF_284_MONOMER or MetaCyc_GJXF_1176_MONOMER

646. MNXR62348_i, EC 3.4.16.4
   a peptidoglycan dimer (meso-diaminopimelate containing) + 2 H2O <=> a peptidoglycan with D,D cross-links (meso-diaminopimelate containing) + 2 D-alanine zwitterion + Undecaprenyl diphosphate  (intracellular)
   Genes: MetaCyc_GJXF_973_MONOMER or MetaCyc_GJXF_1027_MONOMER or MetaCyc_GJXF_3416_MONOMER

647. MNXR62278_i, EC 3.4.16.4
   H(+) + a peptidoglycan with D,D cross-link (S. aureus) + 4 D-alanine zwitterion + Undecaprenyl diphosphate <=> 2 a peptidoglycan dimer (S. aureus) + 3 H2O  (intracellular)
   Genes: MetaCyc_GJXF_973_MONOMER or MetaCyc_GJXF_1027_MONOMER or MetaCyc_GJXF_3416_MONOMER

648. MNXR62347_i, EC 2.4.1.129
   H(+) + a peptidoglycan dimer (S. aureus) + Undecaprenyl diphosphate <=> 2 undecaprenyldiphospho-N-acetyl-(N-acetylglucosaminyl)muramoyl-L-alanyl-D-isoglutaminyl-(glycyl)5-L-lysyl-D-alanyl-D-alanine  (intracellular)
   Genes: MetaCyc_GJXF_284_MONOMER or MetaCyc_GJXF_1176_MONOMER

649. MNXR61525_i, EC 2.4.1.129
   undecaprenyldiphosphonato-N-acetyl-(N-acetylglucosaminyl)muramoyl-L-alanyl-gamma-D-glutamyl-L-lysyl-D-alanyl-D-alanine + peptidoglycan <=> peptidoglycan + Undecaprenyl diphosphate  (intracellular)
   Genes: MetaCyc_GJXF_284_MONOMER or MetaCyc_GJXF_1176_MONOMER

650. MNXR61699_i, EC 3.2.1.17
   H2O + peptidoglycan <=> N-acetyl-D-glucosamine + a peptidoglycan with cleaved N-acetyl-glucosamine  (intracellular)
   Genes: MetaCyc_GJXF_3548_MONOMER

651. MNXR62645_i, EC 3.2.1.52
   H2O + beta-D-GlcpNAc-(1->4)-beta-D-GlcpNAc-(1->4)-beta-D-GlcpNAc <=> N-acetyl-D-glucosamine + N,N'-diacetylchitobiose  (intracellular)
   Genes: MetaCyc_GJXF_3158_MONOMER

652. MNXR63920_i, EC 2.4.1.129
   H(+) + a peptidoglycan dimer (meso-diaminopimelate containing) + Undecaprenyl diphosphate <=> 2 N-acetylmuramoyl-L-alanyl-D-glutamyl-meso-2,6-diaminopimelyl-D-alanyl-D-alanine-diphosphoundecaprenyl-N-acetylglucosamine  (intracellular)
   Genes: MetaCyc_GJXF_2700_MONOMER or MetaCyc_GJXF_284_MONOMER or MetaCyc_GJXF_1176_MONOMER

653. MNXR62355_i, EC 2.4.1.129
   H(+) + a peptidoglycan dimer (tetrapeptide) + Undecaprenyl diphosphate <=> 2 N-acetylmuramoyl-L-alanyl-D-isoglutaminyl-N-(β-D-asparaginyl)-L-lysyl-D-alanine-diphosphoundecaprenyl-N-acetylglucosamine  (intracellular)
   Genes: MetaCyc_GJXF_284_MONOMER or MetaCyc_GJXF_1176_MONOMER

654. MNXR24217_i, EC 3.2.1.-
   a peptidoglycan polymer <=> a peptidoglycan polymer with GlcNAc end + a peptidoglycan polymer with 1,6-anhydromuropeptide end  (intracellular)
   Genes: MetaCyc_GJXF_462_MONOMER or MetaCyc_GJXF_1141_MONOMER

655. MNXR22956_i, EC 4.2.1.17
   a cis-2-enoyl-CoA + H2O <=> a (3R)-3-hydroxyacyl-CoA  (intracellular)
   Genes: MetaCyc_GJXF_2001_MONOMER or MetaCyc_GJXF_2222_MONOMER or MetaCyc_GJXF_2281_MONOMER or MetaCyc_GJXF_2282_MONOMER or MetaCyc_GJXF_2527_MONOMER or MetaCyc_GJXF_2748_MONOMER or MetaCyc_GJXF_3080_MONOMER or MetaCyc_GJXF_3627_MONOMER or MetaCyc_GJXF_3628_MONOMER

656. MNXR61838_i, EC 5.99.1.3
   ATP + double-stranded DNA <=> a negatively supercoiled DNA + ADP + phosphate  (intracellular)
   Genes: MetaCyc_GJXF_4_MONOMER or MetaCyc_GJXF_866_MONOMER

657. MNXR20040_i, EC 5.99.1.2
   a negatively supercoiled DNA <=> a relaxed DNA  (intracellular)
   Genes: MetaCyc_GJXF_125_MONOMER or MetaCyc_GJXF_3541_MONOMER or MetaCyc_GJXF_3218_MONOMER

658. MNXR61609_i, EC 2.7.1.156
   H(+) + a purine diphosphate + adenosylcobinamide phosphate(1-) <=> a purine triphosphate + adenosylcobinamide  (intracellular)
   Genes: MetaCyc_GJXF_1933_MONOMER

659. MNXR61712_i, EC 3.2.1.52
   an N-acetyl-β-D-hexosaminide + H2O <=> an N-acetyl-β-D-hexosamine + A  (intracellular)
   Genes: MetaCyc_GJXF_3158_MONOMER

660. MNXR24436_i, EC 3.1.3.12
   trehalose-trans-keto-mono-mycolate + phosphate <=> 6-O-trans-keto-mycolyl-trehalose-6-phosphate + H2O  (intracellular)
   Genes: MetaCyc_GJXF_2902_MONOMER

661. MNXR20547_i, EC 1.5.99.11
   5-methyl-5,6,7,8-tetrahydromethanopterin + an oxidized factor F420 <=> a reduced cofactor F420 + 5,10-methylenetetrahydromethanopterin(3-)  (intracellular)
   Genes: MetaCyc_GJXF_2141_MONOMER

662. MNXR20038_i, EC 5.3.4.1
   a protein with correct disulfide bonds <=> a protein with incorrect disulfide bonds  (intracellular)
   Genes: MetaCyc_GJXF_3413_MONOMER or MetaCyc_GJXF_3694_MONOMER or MetaCyc_GJXF_3747_MONOMER

663. MNXR56429_i, EC 3.1.3.3
   H(+) + serine zwitterion + phosphate <=> H(+) + O-phosphonatooxyserine(2-) + H2O  (intracellular)
   Genes: MetaCyc_GJXF_715_MONOMER or MetaCyc_GJXF_98_MONOMER

664. MNXR37313_i
   beta-D-glucose 1-phosphate(2-) <=> alpha-D-glucose 1-phosphate(2-)  (intracellular)

665. D-Glucose-1-phosphate phosphohydrolase, EC 3.1.3.10
   H2O + alpha-D-glucose 1-phosphate(2-) <=> D-glucopyranose + phosphate  (intracellular)
   KEGG R00304

666. MNXR63919_i
   3-trans,5-cis-tetradecadienoyl-CoA <=> 2-trans,5-cis-tetradecadienoyl-CoA  (intracellular)

667. MNXR24269_i
   H2O + 2-trans,5-cis-tetradecadienoyl-CoA <=> 3-hydroxy-5-cis-tetradecenoyl-CoA  (intracellular)

668. D-5-monosubstituted-hydantoin racemase, EC 5.1.99.5
   a D-5-monosubstituted hydantoin <=> an L-5-monosubstituted hydantoin  (intracellular)
   Genes: MetaCyc_GJXF_2134_MONOMER
   KEGG R09704

669. MNXR63890_i, EC 3.2.1.52
   N-acetyl-beta-D-glucosamine + 1,6-anhydro-N-acetyl-beta-muramate <=> N-acetyl-β-D-glucosamine(anhydrous)-N-acetylmuramate + H2O  (intracellular)
   Genes: MetaCyc_GJXF_3158_MONOMER

670. MNXR24228_i, EC 3.5.1.28
   GlcNAc-1,6-anhMurNAc-L-Ala-γ-D-Glu-DAP-D-Ala + H2O <=> N-acetyl-β-D-glucosamine(anhydrous)-N-acetylmuramate + L-alanyl-gamma-D-glutamyl-meso-diaminopimelate-D-alanine  (intracellular)
   Genes: MetaCyc_GJXF_3685_MONOMER

671. MNXR62124_i
   (S)-4,5-dihydroxypentane-2,3-dione <=> (2R,4S)-2-methyl-2,4-dihydroxydihydrofuran-3-one  (intracellular)

672. MNXR62125_i
   H2O + (2R,4S)-2-methyl-2,4-dihydroxydihydrofuran-3-one <=> (2R,4S)-2-methyltetrahydrofuran-2,3,3,4-tetrol  (intracellular)

673. MNXR24194_i, EC 5.99.1.-
   a DNA segment <=> a DNA segment in reverse orientation  (intracellular)
   Genes: MetaCyc_GJXF_1548_MONOMER

674. MNXR20792_i
   (S)-4,5-dihydroxypentane-2,3-dione <=> (2S,4S)-2-methyl-2,4-dihydroxydihydrofuran-3-one  (intracellular)

675. MNXR20794_i
   H2O + (2S,4S)-2-methyl-2,4-dihydroxydihydrofuran-3-one <=> (2S,4S)-2-methyl-2,3,3,4-tetrahydroxytetrahydrofuran  (intracellular)

676. MNXR24435_i, EC 3.1.3.12
   trehalose-cis-keto-mono-mycolate + phosphate <=> 6-O-cis-keto-mycolyl-trehalose-6-phosphate + H2O  (intracellular)
   Genes: MetaCyc_GJXF_2902_MONOMER

677. MNXR24206_i, EC 2.7.7.-
   an insertion sequence element IS30 <=> an insertion sequence IS30 with integrated transposon  (intracellular)
   Genes: MetaCyc_GJXF_3768_MONOMER or MetaCyc_GJXF_3836_MONOMER or MetaCyc_GJXF_3439_MONOMER or MetaCyc_GJXF_3460_MONOMER or MetaCyc_GJXF_3462_MONOMER or MetaCyc_GJXF_3486_MONOMER or MetaCyc_GJXF_3514_MONOMER or MetaCyc_GJXF_3529_MONOMER

678. beta-Lactamhydrolase, EC 3.5.2.6
   beta-lactam + H2O <=> a substituted β-amino acid  (intracellular)
   Genes: MetaCyc_GJXF_2366_MONOMER or MetaCyc_GJXF_1089_MONOMER or MetaCyc_GJXF_2055_MONOMER or MetaCyc_GJXF_3490_MONOMER or MetaCyc_GJXF_3494_MONOMER
   KEGG R03743

679. MNXR61929_i, EC 4.1.99.3
   cyclobutadipyrimidine <=> DNA-Adjacent-Pyrimidines  (intracellular)
   Genes: MetaCyc_GJXF_970_MONOMER

680. MNXR63743_i
   L-5-benzyl-hydantoin <=> D-5-benzyl-hydantoin  (intracellular)
   Genes: MetaCyc_GJXF_2134_MONOMER

681. MNXR24139_i, EC 3.2.2.23
   an AP(apurinic or apyrimidinic) site created by glycosylic bond cleavage <=> a damaged DNA (purine or pyrimidine)  (intracellular)
   Genes: MetaCyc_GJXF_654_MONOMER

682. MNXR19630_i, EC 3.1.1.81
   H2O + an acyl-homoserine lactone <=> an acyl-L-homoserine  (intracellular)
   Genes: MetaCyc_GJXF_623_MONOMER

683. MNXR19655_i, EC 3.1.22.4
   DNA combined with exogenous DNA to form a recombinational junction <=> resolution of recombinational junction formation of two intact strands  (intracellular)
   Genes: MetaCyc_GJXF_1219_MONOMER or MetaCyc_GJXF_2058_MONOMER

684. MNXR24434_i, EC 3.1.3.12
   trehalose-trans-methoxy-mono-mycolate + phosphate <=> 6-O-trans-methoxy-mycolyl-trehalose-6-phosphate + H2O  (intracellular)
   Genes: MetaCyc_GJXF_2902_MONOMER

685. aryl-sulfate sulfohydrolase, EC 3.1.6.1
   H(+) + phenol + sulfate <=> aryl sulfate + H2O  (intracellular)
   Genes: MetaCyc_GJXF_2711_MONOMER
   KEGG R01243

686. MNXR56026_i, EC 6.3.2.-
   H(+) + UDP-N-acetylmuramoyl-L-alanyl-D-gamma-glutamyl-meso-2,6-diaminoheptanedioate(4-) + ADP + phosphate <=> ATP + UDP-N-acetyl-alpha-D-muramate + L-Ala-D-Glu-meso-A2pm  (intracellular)
   Genes: MetaCyc_GJXF_3737_MONOMER

687. MNXR62102_i, EC 2.5.1.17
   ATP + cob(I)yrinate a,c-diamide <=> adenosylcob(III)yrinate a,c-diamide + triphosphate(4-)  (intracellular)
   Genes: MetaCyc_GJXF_609_MONOMER

688. MNXR9339_i, EC 3.1.3.73
   H2O + adenosylcobalamin 5'-phosphate <=> adenosylcobalamin + phosphate  (intracellular)
   Genes: MetaCyc_GJXF_1931_MONOMER

689. MNXR24497_i, EC 2.1.1.-
   a trans-methoxy-C60-meroacyl-[acp] <=> a trans-delta18-37-hydroxy-38-methyl-C58:1-[acp]  (intracellular)
   Genes: MetaCyc_GJXF_1319_MONOMER

690. MNXR63918_i, EC 3.1.2.-
   H2O + 3-trans,5-cis-tetradecadienoyl-CoA <=> H(+) + CoA + 3-trans,5-cis-tetradecadienoate  (intracellular)
   Genes: MetaCyc_GJXF_394_MONOMER or MetaCyc_GJXF_3344_MONOMER

691. MNXR62415_i, EC 3.2.1.52
   H2O + an N-acetyl-D-galactosalaminyl-[glycoprotein] <=> Polysaccharide + N-acetyl-beta-D-galactosamine  (intracellular)
   Genes: MetaCyc_GJXF_3158_MONOMER

692. MNXR24433_i, EC 3.1.3.12
   trehalose-cis-methoxy-mono-mycolate + phosphate <=> 6-O-cis-methoxy-mycolyl-trehalose-6-phosphate + H2O  (intracellular)
   Genes: MetaCyc_GJXF_2902_MONOMER

693. MNXR24138_i, EC 4.2.99.18
   a DNA containing a apyrimidinic site <=> a damaged DNA pyrimidine  (intracellular)
   Genes: MetaCyc_GJXF_2665_MONOMER

694. MNXR24096_i, EC 1.14.13.105
   H(+) + 3-isopropenyl-6-oxoheptanoate <=> 7-hydroxy-4-isopropenyl-7-methyloxepan-2-one  (intracellular)

695. MNXR20028_i, EC 4.2.99.18
   a 3'-terminal unsaturated sugar + a 5'-phosphopolynucleotide <=> a DNA containing abasic site  (intracellular)
   Genes: MetaCyc_GJXF_2665_MONOMER

696. MNXR24432_i, EC 3.1.3.12
   alpha,alpha'-trehalose 6-mycolate + phosphate <=> 6-O-mycolyl-trehalose-6-phosphate + H2O  (intracellular)
   Genes: MetaCyc_GJXF_2902_MONOMER

697. ATP:1,6-anhydro-N-acetylmuramate 6-phosphotransferase, EC 2.7.1.170
   H2O + 1,6-anhydro-N-acetyl-beta-muramate + ATP <=> H(+) + N-acetyl-beta-muramate 6-phosphate + ADP  (intracellular)
   Genes: MetaCyc_GJXF_13_MONOMER
   KEGG R09640

698. MNXR20475_i, EC 2.7.1.95
   H(+) + a kanamycin-3-phosphate + ADP <=> kanamycins + ATP  (intracellular)
   Genes: MetaCyc_GJXF_3457_MONOMER

699. BIOMASS_REACTION
   glycine + L-tyrosine zwitterion + L-aspartate(1-) + L-lysinium(1+) + L-threonine zwitterion + L-isoleucine zwitterion + L-leucine zwitterion + L-valine zwitterion + L-argininium(1+) + L-asparagine zwitterion + glutamate(1-) + L-glutamine zwitterion + L-proline + L-histidine zwitterion + L-alanine zwitterion + L-serine + L-cysteine zwitterion + L-methionine zwitterion + L-phenylalanine + L-tryptophan zwitterion + AMP + GMP(3-) + CMP + UMP(2-) + dAMP + dGMP(2-) + dCMP(2-) + dTMP + glycogen + ATP => ADP + phosphate + biomass  (biomass)

700. MNXR19827_i, EC 3.4.11.-, 3.4.11.2, 3.4.21.-
   polypeptide <=> 2 polypeptide  (intracellular)
   Genes: MetaCyc_GJXF_1100_MONOMER or MetaCyc_GJXF_1434_MONOMER or MetaCyc_GJXF_930_MONOMER

701. MNXR20651_i, EC 2.7.4.1
   ATP + long chain polyphosphate <=> long chain polyphosphate + ADP  (intracellular)
   Genes: MetaCyc_GJXF_2699_MONOMER

702. MNXR20341_i, EC 3.6.1.11
   H2O + long chain polyphosphate <=> long chain polyphosphate + phosphate  (intracellular)
   Genes: MetaCyc_GJXF_3048_MONOMER

703. MNXR6708_i, EC 5.3.3.10
   (3E)-5-oxopent-3-ene-1,2,5-tricarboxylate <=> (3E)-5-oxopent-3-ene-1,2,5-tricarboxylate  (intracellular)
   Genes: MetaCyc_GJXF_1430_MONOMER